One subsystem of RA7 (SystemsBioinformatics/pub-data), a genome-scale metabolic model of Pseudomonas putida KT2440: 4 reactions and 7 genes.

- 5-10-METHENYL-THF-GLU-N + H2O <-> FORMYL-THF-GLU-N + H+ in the system. 5,10-methenyl-tetrahydropteroyl-[gamma-Glu] 5-hydrolase (decyclizing);methenyl tetrahydrofolate cyclohydrolase;5,10-methenyltetrahydrofolate 5-hydrolase (decyclizing);methenyltetrahydrofolate cyclohydrolase (EC 3.5.4.9), encoded by PP_1945 or PP_2265.
- FORMYL-THF-GLU-N + H2O -> formate + H+ + H4PteGlun in the system. formyltetrahydrofolate deformylase;10-formyltetrahydrofolate hydrolase (EC 3.5.1.10), encoded by PP_0327 or PP_1367 or PP_1943.
- acetate + ATP <-> acetyl phosphate + ADP in the system. acetate kinase (EC 2.7.2.1), encoded by PP_1457.
- guanine + H+ + H2O -> ammonium + xanthine in the system. guanine deaminase (EC 3.5.4.3), encoded by PP_4281.

Subsystem: purine nucleobases degradation I (anaerobic)